# Glycolysis / Gluconeogenesis - Leisingera sp. NJS201
KEGG pathway lev00010
Organism: Leisingera sp. NJS201 (Prokaryotes > Bacteria > Alphaproteobacteria > Leisingera)
Genes are placed on KEGG's reference pathway by orthology. The organism may not use every step.
Class: Metabolism > Carbohydrate metabolism

Glycolysis is the process of converting glucose into pyruvate and generating small amounts of ATP (energy) and NADH (reducing power). It is a central pathway that produces important precursor metabolites: six-carbon compounds of glucose-6P and fructose-6P and three-carbon compounds of glycerone-P, glyceraldehyde-3P, glycerate-3P, phosphoenolpyruvate, and pyruvate. Acetyl-CoA, another important precursor metabolite, is produced by oxidative decarboxylation of pyruvate. When the enzyme genes of this pathway are examined in completely sequenced genomes, the reaction steps of three-carbon compounds from glycerone-P to pyruvate form a conserved core module, which is found in almost all organisms and which sometimes contains operon structures in bacterial genomes. Gluconeogenesis is a synthesis pathway of glucose from noncarbohydrate precursors. It is essentially a reversal of glycolysis with minor variations of alternative paths.

Gluconeogenesis, oxaloacetate => fructose-6P (module M00003, complete in this genome):
Step 1: Oxaloacetate => Phosphoenolpyruvate. ATP + Oxaloacetate <=> ADP + Phosphoenolpyruvate + CO2 (R00341, EC 4.1.1.49). Catalysed by phosphoenolpyruvate carboxykinase (ATP): ETW23_18030.
Step 2: Phosphoenolpyruvate <=> 2-Phospho-D-glycerate. 2-Phospho-D-glycerate <=> Phosphoenolpyruvate + H2O (R00658, EC 4.2.1.11). Catalysed by enolase 1/2/3: ETW23_11545.
Step 3: 2-Phospho-D-glycerate <=> 3-Phospho-D-glycerate (R01518, EC 5.4.2.12). Catalysed by 2,3-bisphosphoglycerate-independent phosphoglycerate mutase: ETW23_21485.
Step 4: 3-Phospho-D-glycerate <=> 3-Phospho-D-glyceroyl phosphate. ATP + 3-Phospho-D-glycerate <=> ADP + 3-Phospho-D-glyceroyl phosphate (R01512, EC 2.7.2.3). Catalysed by phosphoglycerate kinase: ETW23_10295.
Step 5: 3-Phospho-D-glyceroyl phosphate <=> D-Glyceraldehyde 3-phosphate. D-Glyceraldehyde 3-phosphate + Orthophosphate + NAD+ <=> 3-Phospho-D-glyceroyl phosphate + NADH + H+ (R01061, EC 1.2.1.12). Catalysed by glyceraldehyde 3-phosphate dehydrogenase (phosphorylating): ETW23_04280, gap (ETW23_09940), gap (ETW23_15720).
Step 6: D-Glyceraldehyde 3-phosphate <=> Glycerone phosphate (R01015, EC 5.3.1.1). Catalysed by triosephosphate isomerase (TIM): ETW23_07310.
Step 7: Glycerone phosphate + D-Glyceraldehyde 3-phosphate <=> D-Fructose 1,6-bisphosphate. D-Fructose 1,6-bisphosphate <=> Glycerone phosphate + D-Glyceraldehyde 3-phosphate (R01068, EC 4.1.2.13). Catalysed by fructose-bisphosphate aldolase, class I: ETW23_13095.
Step 8: D-Fructose 1,6-bisphosphate => D-Fructose 6-phosphate. D-Fructose 1,6-bisphosphate + H2O <=> D-Fructose 6-phosphate + Orthophosphate (R00762, EC 3.1.3.11). Catalysed by fructose-1,6-bisphosphatase II / sedoheptulose-1,7-bisphosphatase: glpX (ETW23_05405).

Pyruvate oxidation, pyruvate => acetyl-CoA (module M00307, complete in this genome):
Step 1: Pyruvate + Thiamin diphosphate => 2-(alpha-Hydroxyethyl)thiamine diphosphate. Pyruvate + Thiamin diphosphate <=> 2-(alpha-Hydroxyethyl)thiamine diphosphate + CO2 (R00014, EC 1.2.4.1). Catalysed by pyruvate dehydrogenase E1 component subunit alpha: pdhA (ETW23_10305); pyruvate dehydrogenase E1 component subunit beta: ETW23_10315; pyruvate dehydrogenase E1 component: ETW23_22360.
Step 2: 2-(alpha-Hydroxyethyl)thiamine diphosphate + Enzyme N6-(lipoyl)lysine <=> [Dihydrolipoyllysine-residue acetyltransferase] S-acetyldihydrolipoyllysine + Thiamin diphosphate (R03270, EC 1.2.4.1). Catalysed by pyruvate dehydrogenase E1 component subunit alpha: pdhA; pyruvate dehydrogenase E1 component subunit beta: ETW23_10315; pyruvate dehydrogenase E1 component: ETW23_22360.
Step 3: [Dihydrolipoyllysine-residue acetyltransferase] S-acetyldihydrolipoyllysine <=> Acetyl-CoA + Enzyme N6-(dihydrolipoyl)lysine. Acetyl-CoA + Enzyme N6-(dihydrolipoyl)lysine <=> CoA + [Dihydrolipoyllysine-residue acetyltransferase] S-acetyldihydrolipoyllysine (R02569, EC 2.3.1.12). Catalysed by pyruvate dehydrogenase E2 component (dihydrolipoyllysine-residue acetyltransferase): ETW23_10320.
* Alternative to steps 1-3: Pyruvate => Acetyl-CoA. Pyruvate + CoA + NAD+ <=> Acetyl-CoA + CO2 + NADH + H+ (R00209, EC 1.2.1.104). Catalysed by pyruvate dehydrogenase E1 component subunit alpha: pdhA; pyruvate dehydrogenase E1 component subunit beta: ETW23_10315; pyruvate dehydrogenase E1 component: ETW23_22360; dihydrolipoyl dehydrogenase: lpdA (ETW23_10225), lpdA (ETW23_16145); pyruvate dehydrogenase E2 component (dihydrolipoyllysine-residue acetyltransferase): ETW23_10320.
Step 4: Enzyme N6-(dihydrolipoyl)lysine <=> Enzyme N6-(lipoyl)lysine. Enzyme N6-(dihydrolipoyl)lysine + NAD+ <=> Enzyme N6-(lipoyl)lysine + NADH + H+ (R07618, EC 1.8.1.4). Catalysed by dihydrolipoyl dehydrogenase: lpdA.

Glycolysis (Embden-Meyerhof pathway), glucose => pyruvate (module M00001, partly present):
Step 1: alpha-D-Glucose => alpha-D-Glucose 6-phosphate. Reaction R01786 or R02189 or R09085. No gene is listed for this step.
Step 2: alpha-D-Glucose 6-phosphate <=> D-Fructose 6-phosphate (R13199, EC 5.3.1.9). Catalysed by glucose-6-phosphate isomerase: ETW23_09260.
Step 3: D-Fructose 6-phosphate => D-Fructose 1,6-bisphosphate. Reaction R00756 or R05805. No gene is listed for this step.
Step 4: D-Fructose 1,6-bisphosphate <=> Glycerone phosphate + D-Glyceraldehyde 3-phosphate. Reaction R01068 (ETW23_13095), as in step 7 of module M00003.
Step 5: Glycerone phosphate <=> D-Glyceraldehyde 3-phosphate. Reaction R01015 (ETW23_07310), as in step 6 of module M00003.
Step 6: D-Glyceraldehyde 3-phosphate <=> 3-Phospho-D-glyceroyl phosphate. Reaction R01061 (ETW23_04280, gap), as in step 5 of module M00003.
Step 7: 3-Phospho-D-glyceroyl phosphate <=> 3-Phospho-D-glycerate. Reaction R01512 (ETW23_10295), as in step 4 of module M00003.
Step 8: 3-Phospho-D-glycerate <=> 2-Phospho-D-glycerate. Reaction R01518 (ETW23_21485), as in step 3 of module M00003.
Step 9: 2-Phospho-D-glycerate <=> Phosphoenolpyruvate. Reaction R00658 (ETW23_11545), as in step 2 of module M00003.
Step 10: Phosphoenolpyruvate => Pyruvate. ATP + Pyruvate <=> ADP + Phosphoenolpyruvate (R00200, EC 2.7.1.40). Catalysed by pyruvate kinase: pyk (ETW23_17025).

Further reactions:
* alpha-D-Glucose 6-phosphate <=> beta-D-Glucose 6-phosphate (R02739, EC 5.3.1.9). Catalysed by glucose-6-phosphate isomerase: ETW23_09260.
* alpha-D-Glucose 6-phosphate <=> beta-D-Fructose 6-phosphate (R02740, EC 5.3.1.9). Catalysed by glucose-6-phosphate isomerase: ETW23_09260.
* Acetate => Acetyl-CoA. ATP + Acetate + CoA <=> AMP + Diphosphate + Acetyl-CoA (R00235, EC 6.2.1.1). Catalysed by acetyl-CoA synthetase: ETW23_06785, acs (ETW23_08660).
* Acetaldehyde <=> Acetate. Acetaldehyde + NAD+ + H2O <=> Acetate + NADH + H+ (R00710, EC 1.2.1.3). Catalysed by aldehyde dehydrogenase (NAD+): ETW23_19150, ETW23_19200, ETW23_21270, ETW23_22675, ETW23_15515, ETW23_22590.
* Acetaldehyde <=> Acetate. Acetaldehyde + NADP+ + H2O <=> Acetate + NADPH + H+ (R00711, EC 1.2.1.-). Catalysed by aldehyde dehydrogenase: ETW23_18620.
* Ethanol <=> Acetaldehyde. Ethanol + NAD+ <=> Acetaldehyde + NADH + H+ (R00754, EC 1.1.1.1). Catalysed by alcohol dehydrogenase: ETW23_17120; S-(hydroxymethyl)glutathione dehydrogenase / alcohol dehydrogenase: ETW23_14725.
* D-Glucose 1-phosphate <=> alpha-D-Glucose 6-phosphate (R00959, EC 5.4.2.2). Catalysed by phosphomannomutase / phosphoglucomutase: ETW23_13370.
* Ethanol <=> Acetaldehyde. Ethanol + 2 Ferricytochrome c <=> 2 Ferrocytochrome c + Acetaldehyde + 2 H+ (R05198, EC 1.1.2.8). Catalysed by alcohol dehydrogenase (cytochrome c): ETW23_18595.

Modules complete in this genome:
* Glycolysis, core module involving three-carbon compounds (M00002)
* Gluconeogenesis, oxaloacetate => fructose-6P (M00003)
* Pyruvate oxidation, pyruvate => acetyl-CoA (M00307)
